Cardiolipin Biosynthesis CL(12:0/14:0/22:0/24:1(9Z)) (PW006343)

Organism: Saccharomyces cerevisiae S288C
Source: YMDB

Proteins
Probable 1-acyl-sn-glycerol-3-phosphate acyltransferase (SLC1, YDL052C, P33333); Glycerol-3-phosphate O-acyltransferase 1 (GPT1, YBL011W, P32784); Glycerol-3-phosphate O-acyltransferase 2 (GPT2, YKR067W, P36148); Lysophospholipid acyltransferase (ALE1, YOR175C, Q08548); CDP-diacylglycerol--glycerol-3-phosphate 3-phosphatidyltransferase (PGS1, YCL004W, P25578); Phosphatidate cytidylyltransferase (CDS1, YBR029C, P38221); Cardiolipin synthase (CRD1, YDL142C, Q07560); Lipase 5 (TGL5, YOR081C, Q12043); Lipase 4 (TGL4, YKR089C, P36165); Phosphatidylglycerophosphatase GEP4, mitochondrial (GEP4, YHR100C, P38812); Taz1p (N1NWI7); Cld1p (N1P9W4); Mitochondrial distribution and morphology protein 35 (MDM35, YKL053C-A, O60200); Mitochondrial distribution and morphology protein 10 (MDM10, YAL010C, P18409); Maintenance of mitochondrial morphology protein 1 (MMM1, YLL006W, P41800); Mitochondrial distribution and morphology protein 34 (MDM34, YGL219C, P53083); Phosphatidate cytidylyltransferase, mitochondrial (TAM41, YGR046W, P53230); Protein UPS1, mitochondrial (UPS1, YLR193C, Q05776); Lysophosphatidic acid:oleoyl-CoA acyltransferase 1 (LOA1, YPR139C, Q06508); Mitochondrial distribution and morphology protein 12 (MDM12, YOL009C, Q92328)

Metabolites
Coenzyme A; Glycerol 3-phosphate; Pyrophosphate; LPA(16:0/0:0); Cytidine triphosphate; Palmityl-CoA; Dihydroxyacetone phosphate; Cytidine monophosphate; NADPH; NADP; hexadec-2-enoyl-CoA; palmitoyl-CoA; hydron; water; phosphate; PA(16:0/16:1(9Z)); CL(12:0/14:0/22:0/24:1(9Z)); 1-MLCL(0:0/12:0/14:0/22:0); 2-MLCL(12:0/14:0/22:0/0:0); CDP-DG(12:0/14:0); CDP-DG(22:0/24:1(9Z)); PA(12:0/14:0); PGP(16:0/16:0); PG(16:0/16:0); Glycerone phosphate

Reactions of these enzymes among the pathway's metabolites
1. PA(12:0/14:0) + Hydrogen Ion + Cytidine triphosphate => Pyrophosphate + CDP-DG(12:0/14:0); enzyme: Phosphatidate cytidylyltransferase (CDS1), Phosphatidate cytidylyltransferase, mitochondrial (TAM41)
2. CDP-DG(12:0/14:0) + Glycerol 3-phosphate => PGP(16:0/16:0) + Hydrogen Ion + Cytidine monophosphate; enzyme: CDP-diacylglycerol--glycerol-3-phosphate 3-phosphatidyltransferase (PGS1)
3. PGP(16:0/16:0) + water => phosphate + PG(16:0/16:0); enzyme: Phosphatidylglycerophosphatase GEP4, mitochondrial (GEP4)
4. PG(16:0/16:0) + CDP-DG(22:0/24:1(9Z)) => Cytidine monophosphate + Hydrogen Ion + CL(12:0/14:0/22:0/24:1(9Z)); enzyme: Cardiolipin synthase (CRD1)
5. CL(12:0/14:0/22:0/24:1(9Z)) => 1-MLCL(0:0/12:0/14:0/22:0); enzyme: Cld1p (N1P9W4)
6. 2-MLCL(12:0/14:0/22:0/0:0) => CL(12:0/14:0/22:0/24:1(9Z)); enzyme: Taz1p (N1NWI7)